One subsystem of Path2Models BMID000000140763, a genome-scale metabolic model of Salinispora arenicola (strain CNS-205): 3 reactions and 3 genes.
The model assigns no subsystems; reactions are grouped by the KEGG pathway of their KEGG reaction, so a group may be only a fragment of its pathway. Arrows are two-way because the pipeline did not curate directions.

1. D-glycero-beta-D-manno-heptose-7-phosphate aldose-ketose-isomerase, EC 5.3.1.28
   sedoheptulose 7-phosphate(2-) <=> D-glycero-beta-D-manno-heptose 7-phosphate  (intracellular)
   Genes: Sare_1749

2. R05146, EC 2.3.1.-
   (KDO)2-(lauroyl)-lipid IVA + holo-[acyl-carrier protein] <=> a dodecanoyl-[acp] + (KDO)2-lipid IVA  (intracellular)
   Genes: Sare_1774 or MetaCyc_GH66_1802_MONOMER

3. D-glycero-alpha-D-manno-heptose 7-phosphate aldose-ketose-isomerase, EC 5.3.1.28
   sedoheptulose 7-phosphate(2-) <=> D-glycero-alpha-D-manno-heptose 7-phosphate  (intracellular)
   Genes: Sare_1749

Subsystem: Lipopolysaccharide biosynthesis